Cardiolipin Biosynthesis CL(a-13:0/i-21:0/i-17:0/i-21:0) (SMP0048366, PW049272)

Organism: Homo sapiens
Category: Disease

Summary:
Cardiolipin (CL) is an important component of the inner mitochondrial membrane where it constitutes about 20% of the total lipid composition. It is essential for the optimal function of numerous enzymes that are involved in mitochondrial energy metabolism. (Wikipedia) Cardiolipin biosynthesis occurs mainly in the mitochondria, but there also exists an alternative synthesis route for CDP-diacylglycerol that takes place in the endoplasmic reticulum. This second route may supplement this pathway. All membrane-localized enzymes are coloured dark green in the image. First, dihydroxyacetone phosphate (or glycerone phosphate) from glycolysis is used by the cytosolic enzyme glycerol-3-phosphate dehydrogenase [NAD(+)] to synthesize sn-glycerol 3-phosphate. Second, the mitochondrial outer membrane enzyme glycerol-3-phosphate acyltransferase esterifies an acyl-group to the sn-1 position of sn-glycerol 3-phosphate to form 1-acyl-sn-glycerol 3-phosphate (lysophosphatidic acid or LPA). Third, the enzyme 1-acyl-sn-glycerol-3-phosphate acyltransferase converts LPA into phosphatidic acid (PA or 1,2-diacyl-sn-glycerol 3-phosphate) by esterifying an acyl-group to the sn-2 position of the glycerol backbone. PA is then transferred to the inner mitochondrial membrane to continue cardiolipin synthesis. Fourth, magnesium-dependent phosphatidate cytidylyltransferase catalyzes the conversion of PA into CDP-diacylglycerol. Fifth, CDP-diacylglycerol--glycerol-3-phosphate 3-phosphatidyltransferase synthesizes phosphatidylglycerophosphate (PGP). Sixth, phosphatidylglycerophosphatase and protein-tyrosine phosphatase dephosphorylates PGP to form phosphatidylglycerol (PG). Last, cardiolipin synthase catalyzes the synthesis of cardiolipin by transferring a phosphatidyl group from a second CDP-diacylglycerol to PG. It requires a divalent metal cation cofactor. Newly synthesized cardiolipins undergo remodeling, a process carried out by the enzyme tafazzin. A mutated tafazzin gene disrupts this post-synthetic remodeling and causes Barth syndrome (BTHS), an X-linked human disease (PMID: 16973164). BTHS patients seem to lack acyl specificity and consequently, many potential cardiolipin species can exist (PMID: 16226238).

Proteins:
Phosphatidate cytidylyltransferase 2 (CDS2, O95674); Cardiolipin synthase (CRLS1, Q9UJA2); CDP-diacylglycerol--glycerol-3-phosphate 3-phosphatidyltransferase, mitochondrial (PGS1, Q32NB8); Glycerol-3-phosphate acyltransferase 1, mitochondrial (GPAM, Q9HCL2); Glycerol-3-phosphate dehydrogenase [NAD(+)], cytoplasmic (GPD1, P21695); Phosphatidylglycerophosphatase and protein-tyrosine phosphatase 1 (PTPMT1, Q8WUK0); 1-acyl-sn-glycerol-3-phosphate acyltransferase epsilon (AGPAT5, Q9NUQ2)

Metabolites:
Anteisotridecanoyl-CoA; CDP-DG(a-13:0/i-21:0); CDP-DG(i-17:0/i-21:0); CL(a-13:0/i-21:0/i-17:0/i-21:0); Coenzyme A; Cytidine monophosphate; Cytidine triphosphate; Dihydroxyacetone phosphate; Glycerol 3-phosphate; Hydrogen Ion; Isoheneicosanoyl-CoA; LPA(a-13:0/0:0); NAD; NADH; PA(a-13:0/i-21:0); PG(a-13:0/i-21:0); PGP(a-13:0/i-21:0); Phosphate; Pyrophosphate; Water

Reactions and transport:
1. NADH + Dihydroxyacetone phosphate + Hydrogen Ion => NAD + Glycerol 3-phosphate; catalysed by Glycerol-3-phosphate dehydrogenase [NAD(+)], cytoplasmic (GPD1)
2. Anteisotridecanoyl-CoA + Glycerol 3-phosphate => Coenzyme A + LPA(a-13:0/0:0); catalysed by Glycerol-3-phosphate acyltransferase 1, mitochondrial (GPAM)
3. Isoheneicosanoyl-CoA + LPA(a-13:0/0:0) => Coenzyme A + PA(a-13:0/i-21:0); catalysed by 1-acyl-sn-glycerol-3-phosphate acyltransferase epsilon (AGPAT5)
4. Cytidine triphosphate + PA(a-13:0/i-21:0) => CDP-DG(a-13:0/i-21:0) + Pyrophosphate; catalysed by Phosphatidate cytidylyltransferase 2 (CDS2); EC 2.7.7.41
5. CDP-DG(a-13:0/i-21:0) + Glycerol 3-phosphate => Cytidine monophosphate + PGP(a-13:0/i-21:0); catalysed by CDP-diacylglycerol--glycerol-3-phosphate 3-phosphatidyltransferase, mitochondrial (PGS1); EC 2.7.8.5
6. PGP(a-13:0/i-21:0) + Water => PG(a-13:0/i-21:0) + Phosphate; catalysed by Phosphatidylglycerophosphatase and protein-tyrosine phosphatase 1 (PTPMT1)
7. PG(a-13:0/i-21:0) + CDP-DG(i-17:0/i-21:0) => Cytidine monophosphate + CL(a-13:0/i-21:0/i-17:0/i-21:0); catalysed by Cardiolipin synthase (CRLS1)

Linked pathways:
Glycolysis via Dihydroxyacetone phosphate

References:
PMID 16678169, PMID 21173190, PMID 22409430, PMID 18238778, PMID 16460752, PMID 24549054, PMID 7772607, PMID 14702039, PMID 17974005